Biosynthesis of cofactors - Corynebacterium diphtheriae HC03 (part 2 of 2)
KEGG pathway cdr01240
Organism: Corynebacterium diphtheriae HC03 (Prokaryotes > Bacteria > Actinomycetota > Corynebacterium)
Genes are placed on KEGG's reference pathway by orthology. The organism may not use every step.

[Menaquinone biosynthesis, chorismate (+ polyprenyl-PP) => menaquinol (module M00116, partly present)]
5. 2-Succinylbenzoate => 2-Succinylbenzoyl-CoA. ATP + 2-Succinylbenzoate + CoA <=> AMP + Diphosphate + 2-Succinylbenzoyl-CoA (R04030, EC 6.2.1.26). Catalysed by o-succinylbenzoate---CoA ligase: menE (CDHC03_0349).
6. 2-Succinylbenzoyl-CoA => 1,4-Dihydroxy-2-naphthoyl-CoA. 2-Succinylbenzoyl-CoA <=> 1,4-Dihydroxy-2-naphthoyl-CoA + H2O (R07263, EC 4.1.3.36). Catalysed by naphthoate synthase: menB (CDHC03_0350).
7. 1,4-Dihydroxy-2-naphthoyl-CoA => 1,4-Dihydroxy-2-naphthoate. 1,4-Dihydroxy-2-naphthoyl-CoA + H2O <=> 1,4-Dihydroxy-2-naphthoate + CoA (R07262, EC 3.1.2.28). Catalysed by 1,4-dihydroxy-2-naphthoyl-CoA hydrolase: CDHC03_1117.
8. 1,4-Dihydroxy-2-naphthoate + all-trans-Polyprenyl diphosphate => Demethylmenaquinol. all-trans-Polyprenyl diphosphate + 1,4-Dihydroxy-2-naphthoate <=> Demethylmenaquinol + Diphosphate + CO2 (R10757, EC 2.5.1.74). Catalysed by 1,4-dihydroxy-2-naphthoate polyprenyltransferase: menA (CDHC03_0347).
9. Demethylmenaquinol => Menaquinol. Demethylmenaquinol + S-Adenosyl-L-methionine <=> Menaquinol + S-Adenosyl-L-homocysteine (R09736, EC 2.1.1.163). Catalysed by demethylmenaquinone methyltransferase / 2-methoxy-6-polyprenyl-1,4-benzoquinol methylase: ubiE (CDHC03_0354).

[Tetrahydrofolate biosynthesis, mediated by ribA and trpF, GTP => THF (module M00840, partly present)]
1. GTP => 2,5-Diamino-6-(5-phospho-D-ribosylamino)pyrimidin-4(3H)-one. Reaction R00425 (ribA), as in step 1 of module M00125.
2. 2,5-Diamino-6-(5-phospho-D-ribosylamino)pyrimidin-4(3H)-one => Dihydroneopterin phosphate. Reaction R11072. No gene is listed for this step.
3. Dihydroneopterin phosphate => 7,8-Dihydroneopterin. Reaction R04621. No gene is listed for this step.
4. 7,8-Dihydroneopterin => 6-(Hydroxymethyl)-7,8-dihydropterin. 7,8-Dihydroneopterin <=> Glycolaldehyde + 6-(Hydroxymethyl)-7,8-dihydropterin (R03504, EC 4.1.2.25). Catalysed by 7,8-dihydroneopterin aldolase/epimerase/oxygenase: folX (CDHC03_1872).
5. 6-(Hydroxymethyl)-7,8-dihydropterin => 6-Hydroxymethyl-7,8-dihydropterin diphosphate. ATP + 6-(Hydroxymethyl)-7,8-dihydropterin <=> AMP + 6-Hydroxymethyl-7,8-dihydropterin diphosphate (R03503, EC 2.7.6.3). Catalysed by 2-amino-4-hydroxy-6-hydroxymethyldihydropteridine diphosphokinase: folK (CDHC03_1871).
6. From the product of step 4: 6-(Hydroxymethyl)-7,8-dihydropterin => Dihydropteroate. 6-(Hydroxymethyl)-7,8-dihydropterin + 4-Aminobenzoate <=> Dihydropteroate + H2O (R03066, EC 2.5.1.15). Catalysed by dihydropteroate synthase: folP (CDHC03_0888), CDHC03_1873.
7. From the product of step 5: 6-Hydroxymethyl-7,8-dihydropterin diphosphate => Dihydropteroate. 6-Hydroxymethyl-7,8-dihydropterin diphosphate + 4-Aminobenzoate <=> Diphosphate + Dihydropteroate (R03067, EC 2.5.1.15). Catalysed by dihydropteroate synthase: folP, CDHC03_1873.
8. Dihydropteroate => Dihydrofolate. ATP + Dihydropteroate + L-Glutamate <=> ADP + Orthophosphate + Dihydrofolate (R02237, EC 6.3.2.12, 6.3.2.17). Catalysed by dihydrofolate synthase / folylpolyglutamate synthase: folC (CDHC03_1696).
9. Dihydrofolate <=> Tetrahydrofolate. Tetrahydrofolate + NAD+ <=> Dihydrofolate + NADH + H+ (R00936, EC 1.5.1.3). Catalysed by dihydrofolate reductase: CDHC03_0737. Alternatively: Tetrahydrofolate + NADP+ <=> Dihydrofolate + NADPH + H+ (R00939, EC 1.5.1.3). Catalysed by dihydrofolate reductase: CDHC03_0737.

[De novo pyrimidine biosynthesis, glutamine (+ PRPP) => UMP (module M00051, partly present)]
1. L-Glutamine => Carbamoyl phosphate. 2 ATP + L-Glutamine + HCO3- + H2O <=> 2 ADP + Orthophosphate + L-Glutamate + Carbamoyl phosphate (R00575, EC 6.3.5.5). Catalysed by carbamoyl-phosphate synthase large subunit: carB (CDHC03_1234); carbamoyl-phosphate synthase small subunit: carA (CDHC03_1235).
2. Carbamoyl phosphate => N-Carbamoyl-L-aspartate. Carbamoyl phosphate + L-Aspartate <=> Orthophosphate + N-Carbamoyl-L-aspartate (R01397, EC 2.1.3.2). Catalysed by aspartate carbamoyltransferase catalytic subunit: pyrB (CDHC03_1237).
3. N-Carbamoyl-L-aspartate => (S)-Dihydroorotate. (S)-Dihydroorotate + H2O <=> N-Carbamoyl-L-aspartate (R01993, EC 3.5.2.3). Catalysed by dihydroorotase: pyrC (CDHC03_1236).
4. (S)-Dihydroorotate => Orotate. (S)-Dihydroorotate + Quinone <=> Orotate + Hydroquinone (R01868, EC 1.3.5.2). Catalysed by dihydroorotate dehydrogenase: pyrD (CDHC03_1167).
5. Orotate + 5-Phospho-alpha-D-ribose 1-diphosphate => Orotidine 5'-phosphate. Orotidine 5'-phosphate + Diphosphate <=> Orotate + 5-Phospho-alpha-D-ribose 1-diphosphate (R01870, EC 2.4.2.10). Catalysed by orotate phosphoribosyltransferase: pyrE (CDHC03_1991).
6. Orotidine 5'-phosphate => UMP. Orotidine 5'-phosphate <=> UMP + CO2 (R00965, EC 4.1.1.23). Catalysed by orotidine-5'-phosphate decarboxylase: pyrF (CDHC03_1233).

[Thiamine biosynthesis, prokaryotes, AIR (+ DXP/glycine) => TMP/TPP (module M00895, partly present)]
1. Sulfur-carrier protein => Adenylyl-[sulfur-carrier protein]. Reaction R07459. No gene is listed for this step.
2. Adenylyl-[sulfur-carrier protein] => Thiocarboxy-[sulfur-carrier protein]. Reaction R07461. No gene is listed for this step.
3. New starting compound: Glycine => Iminoglycine. Glycine + Oxygen <=> Iminoglycine + Hydrogen peroxide (R07463, EC 1.4.3.19). Catalysed by glycine oxidase: thiO (CDHC03_0031).
4. 1-Deoxy-D-xylulose 5-phosphate + Iminoglycine + Thiocarboxy-[sulfur-carrier protein] => 2-[(2R,5Z)-2-Carboxy-4-methylthiazol-5(2H)-ylidene]ethyl phosphate. 1-Deoxy-D-xylulose 5-phosphate + Iminoglycine + Thiocarboxy-[sulfur-carrier protein] <=> 2-[(2R,5Z)-2-Carboxy-4-methylthiazol-5(2H)-ylidene]ethyl phosphate + Sulfur-carrier protein + 2 H2O (R10247, EC 2.8.1.10). Catalysed by thiazole synthase: thiG (CDHC03_0032).
5. 2-[(2R,5Z)-2-Carboxy-4-methylthiazol-5(2H)-ylidene]ethyl phosphate => 2-(2-Carboxy-4-methylthiazol-5-yl)ethyl phosphate. Reaction R09977. No gene is listed for this step.
6. New starting compound: Aminoimidazole ribotide => 4-Amino-2-methyl-5-(phosphooxymethyl)pyrimidine. Aminoimidazole ribotide + S-Adenosyl-L-methionine <=> 4-Amino-2-methyl-5-(phosphooxymethyl)pyrimidine + 5'-Deoxyadenosine + L-Methionine + Formate + CO (R03472, EC 4.1.99.17). Catalysed by phosphomethylpyrimidine synthase: thiC (CDHC03_0029).
7. 4-Amino-2-methyl-5-(phosphooxymethyl)pyrimidine => 4-Amino-5-hydroxymethyl-2-methylpyrimidine diphosphate. ATP + 4-Amino-2-methyl-5-(phosphooxymethyl)pyrimidine <=> ADP + 4-Amino-5-hydroxymethyl-2-methylpyrimidine diphosphate (R04509, EC 2.7.4.7). Catalysed by hydroxymethylpyrimidine/phosphomethylpyrimidine kinase: thiD (CDHC03_0034).
8. 4-Amino-5-hydroxymethyl-2-methylpyrimidine diphosphate + 2-(2-Carboxy-4-methylthiazol-5-yl)ethyl phosphate => Thiamin monophosphate. 4-Amino-5-hydroxymethyl-2-methylpyrimidine diphosphate + 2-(2-Carboxy-4-methylthiazol-5-yl)ethyl phosphate <=> Thiamin monophosphate + Diphosphate + CO2 (R10712, EC 2.5.1.3). Catalysed by thiamine-phosphate pyrophosphorylase: thiE (CDHC03_0030).
9. Thiamin monophosphate => Thiamin diphosphate. ATP + Thiamin monophosphate <=> ADP + Thiamin diphosphate (R00617, EC 2.7.4.16). Catalysed by thiamine-monophosphate kinase: thiL (CDHC03_1038).

[Pantothenate biosynthesis, valine/L-aspartate => pantothenate (module M00119, partly present)]
1. L-Valine <=> 3-Methyl-2-oxobutanoic acid. L-Valine + 2-Oxoglutarate <=> 3-Methyl-2-oxobutanoic acid + L-Glutamate (R01214, EC 2.6.1.42). Catalysed by branched-chain amino acid aminotransferase: ilvE (CDHC03_1548).
2. 3-Methyl-2-oxobutanoic acid => 2-Dehydropantoate. 5,10-Methylenetetrahydrofolate + 3-Methyl-2-oxobutanoic acid + H2O <=> Tetrahydrofolate + 2-Dehydropantoate (R01226, EC 2.1.2.11). Catalysed by 3-methyl-2-oxobutanoate hydroxymethyltransferase: panB (CDHC03_2246).
3. 2-Dehydropantoate => (R)-Pantoate. (R)-Pantoate + NADP+ <=> 2-Dehydropantoate + NADPH + H+ (R02472, EC 1.1.1.169). Catalysed by 2-dehydropantoate 2-reductase: CDHC03_0854.
4. New starting compound: L-Aspartate => beta-Alanine. Reaction R00489. No gene is listed for this step.
5. (R)-Pantoate + beta-Alanine => Pantothenate. ATP + (R)-Pantoate + beta-Alanine <=> AMP + Diphosphate + Pantothenate (R02473, EC 6.3.2.1). Catalysed by pantoate--beta-alanine ligase: panC1 (CDHC03_1867), panC2 (CDHC03_2245).

[Pyrimidine ribonucleotide biosynthesis, UMP => UDP/UTP,CDP/CTP (module M00052, partly present)]
1. UMP <=> UDP. ATP + UMP <=> ADP + UDP (R00158, EC 2.7.4.22). Catalysed by uridylate kinase: pyrH (CDHC03_1427).
2. UDP <=> UTP. ATP + UDP <=> ADP + UTP (R00156, EC 2.7.4.6). Catalysed by nucleoside-diphosphate kinase: ndk.
3. UTP => CTP. Reaction R00571 or R00573. No gene is listed for this step.
4. CTP <=> CDP. ATP + CDP <=> ADP + CTP (R00570, EC 2.7.4.6). Catalysed by nucleoside-diphosphate kinase: ndk.

[Further reactions]
- Cobalt-sirohydrochlorin => Cobalt-factor III. Cobalt-sirohydrochlorin + S-Adenosyl-L-methionine <=> Cobalt-factor III + S-Adenosyl-L-homocysteine (R05808, EC 2.1.1.151). Catalysed by precorrin-2 C20-methyltransferase / precorrin-3B C17-methyltransferase: cobIJ.
- Cobalt-precorrin 4 => Cobalt-precorrin 5A. Cobalt-precorrin 4 + S-Adenosyl-L-methionine <=> Cobalt-precorrin 5A + S-Adenosyl-L-homocysteine (R05810, EC 2.1.1.271). Catalysed by precorrin-4/cobalt-precorrin-4 C11-methyltransferase: cobM.
- Cobalt-precorrin 6 => Cobalt-dihydro-precorrin 6. Cobalt-precorrin 6 + NADH + H+ <=> Cobalt-dihydro-precorrin 6 + NAD+ (R05812, EC 1.3.1.106). Catalysed by precorrin-6A/cobalt-precorrin-6A reductase: cobK.
- Cobalt-dihydro-precorrin 6 => Cobalt-precorrin 7. Cobalt-dihydro-precorrin 6 + S-Adenosyl-L-methionine <=> Cobalt-precorrin 7 + S-Adenosyl-L-homocysteine + CO2 (R07774, EC 2.1.1.196). Catalysed by precorrin-6B C5,15-methyltransferase / cobalt-precorrin-6B C5,C15-methyltransferase: cobL.
- Cobalt-precorrin 7 => Cobalt-precorrin 8. Cobalt-precorrin 7 + S-Adenosyl-L-methionine <=> Cobalt-precorrin 8 + S-Adenosyl-L-homocysteine (R07775, EC 2.1.1.289). Catalysed by precorrin-6B C5,15-methyltransferase / cobalt-precorrin-6B C5,C15-methyltransferase: cobL.
- Cobalt-precorrin 8 <=> Cobyrinate (R05814, EC 5.4.99.60). Catalysed by precorrin-8X/cobalt-precorrin-8 methylmutase: cobH.
- Cobyrinate => Cob(II)yrinate a,c diamide. Cobyrinate + 2 L-Glutamine + 2 ATP + 2 H2O <=> Cob(II)yrinate a,c diamide + 2 L-Glutamate + 2 ADP + 2 Orthophosphate (R05815, EC 6.3.5.11). Catalysed by cobyrinic acid a,c-diamide synthase: CDHC03_1409.
- 2-Methoxy-6-all-trans-polyprenyl-1,4-benzoquinol => 5-Methoxy-2-methyl-3-(all-trans-polyprenyl)benzene-1,4-diol. S-Adenosyl-L-methionine + 2-Methoxy-6-all-trans-polyprenyl-1,4-benzoquinol <=> S-Adenosyl-L-homocysteine + 5-Methoxy-2-methyl-3-(all-trans-polyprenyl)benzene-1,4-diol (R09737, EC 2.1.1.201). Catalysed by demethylmenaquinone methyltransferase / 2-methoxy-6-polyprenyl-1,4-benzoquinol methylase: ubiE.
- D-Fructose 6-phosphate => D-Mannose 6-phosphate. D-Mannose 6-phosphate <=> D-Fructose 6-phosphate (R00772, EC 5.3.1.8). Catalysed by mannose-6-phosphate isomerase: manA (CDHC03_0614).
- D-Mannose 1-phosphate => GDP-mannose. GTP + D-Mannose 1-phosphate <=> Diphosphate + GDP-mannose (R00885, EC 2.7.7.13). Catalysed by mannose-1-phosphate guanylyltransferase: CDHC03_0605.
- D-Glucose 1-phosphate => UDP-glucose. UTP + D-Glucose 1-phosphate <=> Diphosphate + UDP-glucose (R00289, EC 2.7.7.9). Catalysed by UTP--glucose-1-phosphate uridylyltransferase: galU (CDHC03_0773).
- UDP-glucose => UDP-glucuronate. UDP-glucose + H2O + 2 NAD+ <=> UDP-glucuronate + 2 NADH + 2 H+ (R00286, EC 1.1.1.22). Catalysed by UDPglucose 6-dehydrogenase: CDHC03_2034.
- 2-Oxo-3-hydroxy-4-phosphobutanoate <=> O-Phospho-4-hydroxy-L-threonine. O-Phospho-4-hydroxy-L-threonine + 2-Oxoglutarate <=> 2-Oxo-3-hydroxy-4-phosphobutanoate + L-Glutamate (R05085, EC 2.6.1.52). Catalysed by phosphoserine aminotransferase: serC (CDHC03_0707).
- Pimelate => Pimeloyl-CoA. ATP + Pimelate + CoA <=> AMP + Diphosphate + Pimeloyl-CoA (R03209, EC 6.2.1.14). Catalysed by 6-carboxyhexanoate--CoA ligase: CDHC03_1302.
- GTP => (8S)-3',8-Cyclo-7,8-dihydroguanosine 5'-triphosphate. GTP + S-Adenosyl-L-methionine + Reduced acceptor <=> (8S)-3',8-Cyclo-7,8-dihydroguanosine 5'-triphosphate + 5'-Deoxyadenosine + L-Methionine + Acceptor (R09394, EC 4.1.99.22). Catalysed by GTP 3',8-cyclase: moaA (CDHC03_0434).
- (8S)-3',8-Cyclo-7,8-dihydroguanosine 5'-triphosphate => Precursor Z. (8S)-3',8-Cyclo-7,8-dihydroguanosine 5'-triphosphate + H2O <=> Precursor Z + Diphosphate (R11372, EC 4.6.1.17). Catalysed by cyclic pyranopterin monophosphate synthase: moaC (CDHC03_0432).
- Adenylated molybdopterin => Molybdoenzyme molybdenum cofactor. Adenylated molybdopterin + Molybdate <=> Molybdoenzyme molybdenum cofactor + AMP + H2O (R09735, EC 2.10.1.1). Catalysed by molybdopterin molybdotransferase: moeA2 (CDHC03_0433), moeA1 (CDHC03_0774).
- 8-Amino-7-(carboxyamino)nonanoate => Dethiobiotin. 8-Amino-7-(carboxyamino)nonanoate + ATP <=> Dethiobiotin + ADP + Orthophosphate (R12934, EC 6.3.3.3). Catalysed by dethiobiotin synthetase: bioD1, bioD.
- Fe-coproporphyrin III => Heme. Fe-coproporphyrin III + 2 S-Adenosyl-L-methionine <=> Heme + 2 CO2 + 2 5'-Deoxyadenosine + 2 L-Methionine (R12002, EC 1.3.98.6). Catalysed by AdoMet-dependent heme synthase: CDHC03_1057.
- D-Ribose 5-phosphate + D-Glyceraldehyde 3-phosphate + L-Glutamine => Pyridoxal phosphate. D-Ribose 5-phosphate + D-Glyceraldehyde 3-phosphate + L-Glutamine <=> Pyridoxal phosphate + L-Glutamate + 3 H2O + Orthophosphate (R10089, EC 4.3.3.6). Catalysed by pyridoxal 5'-phosphate synthase pdxS subunit: pdxS (CDHC03_0155); pyridoxal 5'-phosphate synthase pdxT subunit: pdxT (CDHC03_0156).
- Chorismate => 4-Amino-4-deoxychorismate. Chorismate + L-Glutamine <=> 4-Amino-4-deoxychorismate + L-Glutamate (R01716, EC 2.6.1.85). Catalysed by para-aminobenzoate synthetase: pabB (CDHC03_1701).
- 4-Amino-4-deoxychorismate => 4-Aminobenzoate. 4-Amino-4-deoxychorismate <=> 4-Aminobenzoate + Pyruvate (R05553, EC 4.1.3.38). Catalysed by 4-amino-4-deoxychorismate lyase: CDHC03_1797.
- Heme => Heme O. Heme + H2O + trans,trans-Farnesyl diphosphate <=> Heme O + Diphosphate (R07411, EC 2.5.1.141). Catalysed by heme o synthase: ctaB (CDHC03_1204).
- Heme O => Heme A. Heme O + H2O + 2 Acceptor <=> Heme A + 2 Reduced acceptor (R07412, EC 1.17.99.9). Catalysed by heme a synthase: ctaA (CDHC03_1203).
- GTP => 7,8-Dihydroneopterin 3'-triphosphate. GTP + H2O <=> 7,8-Dihydroneopterin 3'-triphosphate + Formate (R00424, EC 3.5.4.16). Catalysed by GTP cyclohydrolase IA: folE (CDHC03_1875).
- 4-Methyl-5-(2-phosphooxyethyl)thiazole + 4-Amino-5-hydroxymethyl-2-methylpyrimidine diphosphate => Thiamin monophosphate. 4-Amino-5-hydroxymethyl-2-methylpyrimidine diphosphate + 4-Methyl-5-(2-phosphooxyethyl)thiazole <=> Diphosphate + Thiamin monophosphate (R03223, EC 2.5.1.3). Catalysed by thiamine-phosphate pyrophosphorylase: thiE.
- NAD+ => NADP+. ATP + NAD+ <=> ADP + NADP+ (R00104, EC 2.7.1.23). Catalysed by NAD+ kinase: ppnK (CDHC03_1085).
- Dihydrofolate <=> Folate. Dihydrofolate + NAD+ <=> Folate + NADH + H+ (R02235, EC 1.5.1.3). Catalysed by dihydrofolate reductase: CDHC03_0737.
- Folate => Tetrahydrofolate. Tetrahydrofolate + 2 NAD+ <=> Folate + 2 NADH + 2 H+ (R00937, EC 1.5.1.3). Catalysed by dihydrofolate reductase: CDHC03_0737.
- Tetrahydrofolate <=> THF-L-glutamate. ATP + Tetrahydrofolate + L-Glutamate <=> ADP + Orthophosphate + THF-L-glutamate (R00942, EC 6.3.2.17). Catalysed by dihydrofolate synthase / folylpolyglutamate synthase: folC.
- Folate => Tetrahydrofolate. Tetrahydrofolate + 2 NADP+ <=> Folate + 2 NADPH + 2 H+ (R00940, EC 1.5.1.3). Catalysed by dihydrofolate reductase: CDHC03_0737.
- Dihydrofolate <=> Folate. Dihydrofolate + NADP+ <=> Folate + NADPH + H+ (R02236, EC 1.5.1.3). Catalysed by dihydrofolate reductase: CDHC03_0737.
- 4-Amino-5-hydroxymethyl-2-methylpyrimidine => 4-Amino-2-methyl-5-(phosphooxymethyl)pyrimidine. ATP + 4-Amino-5-hydroxymethyl-2-methylpyrimidine <=> ADP + 4-Amino-2-methyl-5-(phosphooxymethyl)pyrimidine (R03471, EC 2.7.1.49). Catalysed by hydroxymethylpyrimidine/phosphomethylpyrimidine kinase: thiD.
- Enzyme N6-(dihydrolipoyl)lysine <=> Enzyme N6-(lipoyl)lysine. Enzyme N6-(dihydrolipoyl)lysine + NAD+ <=> Enzyme N6-(lipoyl)lysine + NADH + H+ (R07618, EC 1.8.1.4). Catalysed by dihydrolipoyl dehydrogenase: lpd (CDHC03_0297).
- Pyridoxal <=> Pyridoxal phosphate. ATP + Pyridoxal <=> ADP + Pyridoxal phosphate (R00174, EC 2.7.1.35). Catalysed by pyridoxine kinase: CDHC03_1613.
- L-Methionine => S-Adenosyl-L-methionine. Orthophosphate + Diphosphate + S-Adenosyl-L-methionine <=> ATP + L-Methionine + H2O (R00177, EC 2.5.1.6). Catalysed by S-adenosylmethionine synthetase: metK (CDHC03_1228).
- Nicotinamide => Nicotinate. Nicotinamide + H2O <=> Nicotinate + Ammonia (R01268, EC 3.5.1.19). Catalysed by nicotinamidase/pyrazinamidase: CDHC03_1726.
- Nicotinate => Nicotinate D-ribonucleotide. Nicotinate D-ribonucleotide + Diphosphate + ADP + Orthophosphate <=> Nicotinate + 5-Phospho-alpha-D-ribose 1-diphosphate + ATP + H2O + H+ (R01724, EC 6.3.4.21). Catalysed by nicotinate phosphoribosyltransferase: CDHC03_1744.
- Cob(I)alamin => Cobamide coenzyme. ATP + Cob(I)alamin <=> Triphosphate + Cobamide coenzyme (R01492, EC 2.5.1.17). Catalysed by cob(I)alamin adenosyltransferase: CDHC03_1770; cob(I)alamin adenosyltransferase: CDHC03_1410.
- Pyridoxine <=> Pyridoxine phosphate. ATP + Pyridoxine <=> ADP + Pyridoxine phosphate (R01909, EC 2.7.1.35). Catalysed by pyridoxine kinase: CDHC03_1613.
- L-Cysteine => [Enzyme]-S-sulfanylcysteine. [Enzyme]-cysteine + L-Cysteine <=> [Enzyme]-S-sulfanylcysteine + L-Alanine (R07460, EC 2.8.1.7). Catalysed by cysteine desulfurase: iscS (CDHC03_0976).
- 7,8-Dihydrobiopterin => Tetrahydrobiopterin. Tetrahydrobiopterin + NADP+ <=> 7,8-Dihydrobiopterin + NADPH + H+ (R11765, EC 1.5.1.3). Catalysed by dihydrofolate reductase: CDHC03_0737.
- THF-polyglutamate <=> THF-polyglutamate. ATP + THF-polyglutamate(n) + L-Glutamate <=> ADP + Orthophosphate + THF-polyglutamate(n+1) (R04241, EC 6.3.2.17). Catalysed by dihydrofolate synthase / folylpolyglutamate synthase: folC.

[Modules complete in this genome]
- Adenine ribonucleotide biosynthesis, IMP => ADP,ATP (M00049)
- C1-unit interconversion, prokaryotes (M00140)
- NAD biosynthesis, aspartate => quinolinate => NAD (M00115)
- Coenzyme A biosynthesis, pantothenate => CoA (M00120)
- Cobalamin biosynthesis, cobyrinate a,c-diamide => cobalamin (M00122)
- Biotin biosynthesis, pimeloyl-ACP/CoA => biotin (M00123)
- Biotin biosynthesis, BioW pathway, pimelate => pimeloyl-CoA => biotin (M00577)
- Lipoic acid biosynthesis, plants and bacteria, octanoyl-ACP => dihydrolipoyl-E2/H (M00881)
- Heme biosynthesis, bacteria, glutamyl-tRNA => coproporphyrin III => heme (M00926)
- Pyridoxal phosphate biosynthesis, R5P + glyceraldehyde-3P + glutamine => pyridoxal-P (M00916)
